# Nucleotide metabolism - Spermophilus citellus (European ground squirrel)
KEGG pathway scil01232
Organism: Spermophilus citellus (European ground squirrel)
Genes are placed on KEGG's reference pathway by orthology. The organism may not use every step.
Only part of this genome's gene assignments is listed here.
Class: Pathway map

## Guanine ribonucleotide degradation, GMP => Urate (module M00959, partly present)
1) GMP => Guanosine. GMP + H2O <=> Guanosine + Orthophosphate (R01227, EC 3.1.3.5). Catalysed by 5'-nucleotidase: NT5C1B (308632826), NT5C2 (308633959), NT5C (308636214), NT5M (308636902), LOC308652527 (308652527), NT5C1A (308655751).
2) Guanosine <=> Guanine. Reaction R02147.
3) Guanine => Xanthine. Guanine + H2O <=> Xanthine + Ammonia (R01676, EC 3.5.4.3). Catalysed by guanine deaminase: GDA (308642568).
4) Xanthine => Urate. Xanthine + NAD+ + H2O <=> Urate + NADH + H+ (R02103, EC 1.17.1.4). Catalysed by xanthine dehydrogenase/oxidase: XDH (308632885). Alternatively: Xanthine + H2O + Oxygen <=> Urate + Hydrogen peroxide (R02107, EC 1.17.3.2). Catalysed by xanthine dehydrogenase/oxidase: XDH.

## Further reactions
  ADP => dADP. dADP + Thioredoxin disulfide + H2O <=> Thioredoxin + ADP (R02017, EC 1.17.4.1). Catalysed by ribonucleoside-diphosphate reductase subunit M2: RRM2 (308632608), RRM2B (308633632), LOC308656607 (308656607).
  GDP => dGDP. dGDP + Thioredoxin disulfide + H2O <=> GDP + Thioredoxin (R02019, EC 1.17.4.1). Catalysed by ribonucleoside-diphosphate reductase subunit M2: RRM2, RRM2B, LOC308656607.
  CDP => dCDP. dCDP + Thioredoxin disulfide + H2O <=> Thioredoxin + CDP (R02024, EC 1.17.4.1). Catalysed by ribonucleoside-diphosphate reductase subunit M2: RRM2, RRM2B, LOC308656607.
  UDP <=> dUDP. dUDP + Thioredoxin disulfide + H2O <=> Thioredoxin + UDP (R02018, EC 1.17.4.1). Catalysed by ribonucleoside-diphosphate reductase subunit M2: RRM2, RRM2B, LOC308656607.
  dTMP => dTDP. ATP + dTMP <=> ADP + dTDP (R02094, EC 2.7.4.9). Catalysed by dTMP kinase: DTYMK (308630668).
  IMP => Inosine. IMP + H2O <=> Inosine + Orthophosphate (R01126, EC 3.1.3.5). Catalysed by 5'-nucleotidase: NT5C1B, NT5C2, NT5C, NT5M, LOC308652527, NT5C1A.
  AMP => Adenosine. AMP + H2O <=> Adenosine + Orthophosphate (R00183, EC 3.1.3.5). Catalysed by 5'-nucleotidase: NT5C1B, NT5C2, NT5C, NT5M, LOC308652527, NT5C1A.
  Hypoxanthine => Xanthine. Hypoxanthine + NAD+ + H2O <=> Xanthine + NADH + H+ (R01768, EC 1.17.1.4). Catalysed by xanthine dehydrogenase/oxidase: XDH.
  Hypoxanthine => Xanthine. Hypoxanthine + Oxygen + H2O <=> Xanthine + Hydrogen peroxide (R01769, EC 1.17.3.2). Catalysed by xanthine dehydrogenase/oxidase: XDH.
  IMP => N6-(1,2-Dicarboxyethyl)-AMP. GTP + IMP + L-Aspartate <=> GDP + Orthophosphate + N6-(1,2-Dicarboxyethyl)-AMP (R01135, EC 6.3.4.4). Catalysed by adenylosuccinate synthase: LOC308642891 (308642891), ADSS1 (308646245), ADSS2 (308651178).
  Xanthosine 5'-phosphate => GMP. ATP + Xanthosine 5'-phosphate + Ammonia <=> AMP + Diphosphate + GMP (R01230, EC 6.3.5.2). Catalysed by GMP synthase (glutamine-hydrolysing): GMPS (308653072).
  Xanthosine 5'-phosphate => GMP. ATP + Xanthosine 5'-phosphate + L-Glutamine + H2O <=> AMP + Diphosphate + GMP + L-Glutamate (R01231, EC 6.3.5.2). Catalysed by GMP synthase (glutamine-hydrolysing): GMPS.
  UMP <=> UDP. ATP + UMP <=> ADP + UDP (R00158, EC 2.7.4.14). Catalysed by UMP-CMP kinase: CMPK1 (308656670).
  ADP => AMP. ADP + H2O <=> AMP + Orthophosphate (R00122, EC 3.6.1.5). Catalysed by apyrase: ENTPD3 (308644829).
  Adenine <=> AMP. AMP + Diphosphate <=> Adenine + 5-Phospho-alpha-D-ribose 1-diphosphate (R00190, EC 2.4.2.7). Catalysed by adenine phosphoribosyltransferase: APRT (308638179).
  Hypoxanthine => IMP. IMP + Diphosphate <=> Hypoxanthine + 5-Phospho-alpha-D-ribose 1-diphosphate (R01132, EC 2.4.2.8). Catalysed by hypoxanthine phosphoribosyltransferase: HPRT1 (308639868).
  GDP => GMP. GDP + H2O <=> GMP + Orthophosphate (R00328, EC 3.6.1.5). Catalysed by apyrase: ENTPD3.
  GMP => IMP. IMP + Ammonia + NADP+ <=> GMP + NADPH + H+ (R01134, EC 1.7.1.7). Catalysed by GMP reductase: GMPR2 (308647718), GMPR (308649225).
  dGMP => Deoxyguanosine. dGMP + H2O <=> Deoxyguanosine + Orthophosphate (R01968, EC 3.1.3.5, 3.1.3.89). Catalysed by 5'-nucleotidase: NT5C1B, NT5C2, NT5C, NT5M, LOC308652527, NT5C1A; 5'-deoxynucleotidase: HDDC2 (308649080).
  Guanine => GMP. GMP + Diphosphate <=> Guanine + 5-Phospho-alpha-D-ribose 1-diphosphate (R01229, EC 2.4.2.8). Catalysed by hypoxanthine phosphoribosyltransferase: HPRT1.
  CDP => CMP. CDP + H2O <=> CMP + Orthophosphate (R00514, EC 3.6.1.5). Catalysed by apyrase: ENTPD3.
  UMP => Uridine. UMP + H2O <=> Uridine + Orthophosphate (R00963, EC 3.1.3.5). Catalysed by 5'-nucleotidase: NT5C1B, NT5C2, NT5C, NT5M, LOC308652527, NT5C1A.
  Uridine => UMP. ATP + Uridine <=> ADP + UMP (R00964, EC 2.7.1.48). Catalysed by uridine kinase: UCK1 (308641402), UCKL1 (308647192), UCK2 (308651050).
  Uridine => UMP. GTP + Uridine <=> GDP + UMP (R00968, EC 2.7.1.48). Catalysed by uridine kinase: UCK1, UCKL1, UCK2.
  Uridine <=> Uracil. Uridine + Orthophosphate <=> Uracil + alpha-D-Ribose 1-phosphate (R01876, EC 2.4.2.3). Catalysed by uridine phosphorylase: UPP2 (308630550), UPP1 (308643778).
  CMP => Cytidine. CMP + H2O <=> Cytidine + Orthophosphate (R00511, EC 3.1.3.5). Catalysed by 5'-nucleotidase: NT5C1B, NT5C2, NT5C, NT5M, LOC308652527, NT5C1A.
  Cytidine => CMP. ATP + Cytidine <=> ADP + CMP (R00513, EC 2.7.1.48). Catalysed by uridine kinase: UCK1, UCKL1, UCK2.
  CMP <=> CDP. ATP + CMP <=> ADP + CDP (R00512, EC 2.7.4.14). Catalysed by UMP-CMP kinase: CMPK1.
  Cytidine => CMP. GTP + Cytidine <=> GDP + CMP (R00517, EC 2.7.1.48). Catalysed by uridine kinase: UCK1, UCKL1, UCK2.
  Cytidine => Uridine. Cytidine + H2O <=> Uridine + Ammonia (R01878, EC 3.5.4.5). Catalysed by cytidine deaminase: CDA (308656547).
  dUMP => dUDP. ATP + dUMP <=> ADP + dUDP (R02098, EC 2.7.4.9). Catalysed by dTMP kinase: DTYMK.
  dUMP => Deoxyuridine. dUMP + H2O <=> Deoxyuridine + Orthophosphate (R02102, EC 3.1.3.5, 3.1.3.89). Catalysed by 5'-nucleotidase: NT5C1B, NT5C2, NT5C, NT5M, LOC308652527, NT5C1A; 5'-deoxynucleotidase: HDDC2.
  Deoxyuridine => dUMP. ATP + Deoxyuridine <=> ADP + dUMP (R02099, EC 2.7.1.21). Catalysed by thymidine kinase: TK1 (308635977), TK2 (308637923).
  dCMP => Deoxycytidine. dCMP + H2O <=> Deoxycytidine + Orthophosphate (R01664, EC 3.1.3.5, 3.1.3.89). Catalysed by 5'-nucleotidase: NT5C1B, NT5C2, NT5C, NT5M, LOC308652527, NT5C1A; 5'-deoxynucleotidase: HDDC2.
  dCMP <=> dCDP. ATP + dCMP <=> ADP + dCDP (R01665, EC 2.7.4.14). Catalysed by UMP-CMP kinase: CMPK1.
  Deoxycytidine => Deoxyuridine. Deoxycytidine + H2O <=> Deoxyuridine + Ammonia (R02485, EC 3.5.4.5). Catalysed by cytidine deaminase: CDA.
  dTMP => Thymidine. dTMP + H2O <=> Thymidine + Orthophosphate (R01569, EC 3.1.3.5, 3.1.3.89). Catalysed by 5'-nucleotidase: NT5C1B, NT5C2, NT5C, NT5M, LOC308652527, NT5C1A; 5'-deoxynucleotidase: HDDC2.
  Thymidine => dTMP. ATP + Thymidine <=> ADP + dTMP (R01567, EC 2.7.1.21). Catalysed by thymidine kinase: TK1, TK2.
  Thymidine <=> Thymine. Thymidine + Orthophosphate <=> Thymine + 2-Deoxy-D-ribose 1-phosphate (R01570, EC 2.4.2.4). Catalysed by thymidine phosphorylase: TYMP (308657848).
  dTDP => dTMP. dTDP + H2O <=> dTMP + Orthophosphate (R02092, EC 3.6.1.5). Catalysed by apyrase: ENTPD3.
  dTTP => dTDP. dTTP + H2O <=> dTDP + Orthophosphate (R02095, EC 3.6.1.5). Catalysed by apyrase: ENTPD3.
  dTTP => dTMP. dTTP + H2O <=> dTMP + Diphosphate (R11323, EC 3.6.1.9). Catalysed by ectonucleotide pyrophosphatase/phosphodiesterase family member 1/3: ENPP1 (308650278).
  Adenosine <=> AMP. ATP + Adenosine <=> ADP + AMP (R00185, EC 2.7.1.20). Catalysed by adenosine kinase: ADK (308634681).
  Xanthine => Xanthosine 5'-phosphate. Xanthosine 5'-phosphate + Diphosphate <=> Xanthine + 5-Phospho-alpha-D-ribose 1-diphosphate (R02142, EC 2.4.2.8). Catalysed by hypoxanthine phosphoribosyltransferase: HPRT1.
  Xanthosine 5'-phosphate => Xanthosine. Xanthosine 5'-phosphate + H2O <=> Xanthosine + Orthophosphate (R02719, EC 3.1.3.5). Catalysed by 5'-nucleotidase: NT5C1B, NT5C2, NT5C, NT5M, LOC308652527, NT5C1A.
  ATP => ADP. ATP + H2O <=> ADP + Orthophosphate (R00086, EC 3.6.1.5). Catalysed by apyrase: ENTPD3.
  ATP => AMP. ATP + H2O <=> AMP + Diphosphate (R00087, EC 3.6.1.9). Catalysed by ectonucleotide pyrophosphatase/phosphodiesterase family member 1/3: ENPP1.
  GTP => GDP. GTP + H2O <=> GDP + Orthophosphate (R00335, EC 3.6.1.5). Catalysed by apyrase: ENTPD3.
  GTP => GMP. GTP + H2O <=> GMP + Diphosphate (R00426, EC 3.6.1.9). Catalysed by ectonucleotide pyrophosphatase/phosphodiesterase family member 1/3: ENPP1.
  UTP => UDP. UTP + H2O <=> UDP + Orthophosphate (R00159, EC 3.6.1.5). Catalysed by apyrase: ENTPD3.
  UTP => UMP. UTP + H2O <=> UMP + Diphosphate (R00662, EC 3.6.1.9). Catalysed by ectonucleotide pyrophosphatase/phosphodiesterase family member 1/3: ENPP1.
  CTP => CMP. CTP + H2O <=> CMP + Diphosphate (R00515, EC 3.6.1.9). Catalysed by ectonucleotide pyrophosphatase/phosphodiesterase family member 1/3: ENPP1.
  CTP => CDP. CTP + H2O <=> CDP + Orthophosphate (R00569, EC 3.6.1.5). Catalysed by apyrase: ENTPD3.
  2'-Deoxyinosine 5'-phosphate => Deoxyinosine. 2'-Deoxyinosine 5'-phosphate + H2O <=> Deoxyinosine + Orthophosphate (R12958, EC 3.1.3.5, 3.1.3.89). Catalysed by 5'-nucleotidase: NT5C1B, NT5C2, NT5C, NT5M, LOC308652527, NT5C1A; 5'-deoxynucleotidase: HDDC2.
  ITP => IDP. ITP + H2O <=> IDP + Orthophosphate (R00719, EC 3.6.1.5). Catalysed by apyrase: ENTPD3.
  IDP => IMP. IDP + H2O <=> IMP + Orthophosphate (R00961, EC 3.6.1.5). Catalysed by apyrase: ENTPD3.
  dAMP => Deoxyadenosine. dAMP + H2O <=> Deoxyadenosine + Orthophosphate (R02088, EC 3.1.3.5, 3.1.3.89). Catalysed by 5'-nucleotidase: NT5C1B, NT5C2, NT5C, NT5M, LOC308652527, NT5C1A; 5'-deoxynucleotidase: HDDC2.

## Modules complete in this genome
  Adenine ribonucleotide biosynthesis, IMP => ADP,ATP (M00049)
